adenine and adenosine salvage I in an organism or community that the file does not name
Subsystem of Cecum.out.p_ctg.gfa.seq.fa.len.linear.fa.bin.852 (ParkinsonLab/ChickenGIT_modeling), a genome-scale metabolic model of an organism or community that the file does not name. It holds 13 reactions and 3 genes.

1. Adenosine:phosphate alpha-D-ribosyltransferase (rxn01138_c0), EC 2.4.2.1
   Phosphate + Adenosine ⇌ Adenine + Ribose 1-phosphate  (cytosol)
   Genes: sequence_4_227075_227779

2. AMP:diphosphate phospho-D-ribosyltransferase (rxn00139_c0), EC 2.4.2.8
   PRPP + Adenine → H+ + PPi + AMP  (cytosol)
   Genes: sequence_4_78033_79955

3. Deoxyadenosine:orthophosphate ribosyltransferase (rxn01859_c0), EC 2.4.2.1
   Phosphate + Deoxyadenosine ⇌ Adenine + deoxyribose-1-phosphate  (cytosol)
   Genes: sequence_4_227075_227779

4. Deoxyguanosine:orthophosphate ribosyltransferase (rxn01446_c0), EC 2.4.2.2, 2.4.2.4
   Phosphate + Deoxyguanosine ⇌ Guanine + deoxyribose-1-phosphate  (cytosol)
   Genes: sequence_4_187605_188801 or sequence_4_227075_227779

5. GMP:diphosphate 5-phospho-alpha-D-ribosyltransferase (rxn00915_c0), EC 2.4.2.8
   PRPP + Guanine → H+ + PPi + GMP  (cytosol)
   Genes: sequence_4_78033_79955

6. guanosine:phosphate alpha-D-ribosyltransferase (rxn01548_c0), EC 2.4.2.1
   Phosphate + Guanosine ⇌ Ribose 1-phosphate + Guanine  (cytosol)
   Genes: sequence_4_227075_227779

7. inosine:phosphate alpha-D-ribosyltransferase (rxn01358_c0), EC 2.4.2.1
   Phosphate + Inosine ⇌ Ribose 1-phosphate + HYXN  (cytosol)
   Genes: sequence_4_227075_227779

8. Deoxyinosine:orthophosphate ribosyltransferase (rxn01985_c0), EC 2.4.2.2, 2.4.2.4
   Phosphate + Deoxyinosine ⇌ HYXN + deoxyribose-1-phosphate  (cytosol)
   Genes: sequence_4_187605_188801 or sequence_4_227075_227779

9. deoxyuridine:orthophosphate 2-deoxy-D-ribosyltransferase (rxn01799_c0), EC 2.4.2.2, 2.4.2.4
   Phosphate + Deoxyuridine ⇌ Uracil + deoxyribose-1-phosphate  (cytosol)
   Genes: sequence_4_187605_188801 or sequence_4_227075_227779

10. purine-nucleoside:phosphate ribosyltransferase (rxn01684_c0), EC 2.4.2.1
   Phosphate + Nebularine ⇌ Ribose 1-phosphate + Purine  (cytosol)
   Genes: sequence_4_227075_227779

11. N-Ribosylnicotinamide:orthophosphate ribosyltransferase (rxn01646_c0), EC 2.4.2.1
   Phosphate + N-Ribosylnicotinamide → H+ + Ribose 1-phosphate + Nicotinamide  (cytosol)
   Genes: sequence_4_227075_227779

12. Nicotinate D-ribonucleoside:orthophosphate ribosyltransferase (rxn01647_c0), EC 2.4.2.1
   Phosphate + Nicotinate D-ribonucleoside → H+ + Ribose 1-phosphate + Niacin  (cytosol)
   Genes: sequence_4_227075_227779

13. Xanthosine:orthophosphate ribosyltransferase (rxn01649_c0), EC 2.4.2.1
   Phosphate + Xanthosine → Ribose 1-phosphate + XAN  (cytosol)
   Genes: sequence_4_227075_227779